Methionine Metabolism in Escherichia coli (genome 562.50214)
Subsystem of BiGGr 562_50214, a genome-scale metabolic model of Escherichia coli (genome 562.50214). It holds 14 reactions and 10 genes.
The model file names no subsystems; reactions are grouped by the subsystem or pathway that their identifiers have in BiGG, VMH, KEGG or MetaCyc, so a group may be only a fragment of its pathway.

- L-homoserine + succinyl-CoA(5-) -> coenzyme A(4-) + O-succinyl-L-homoserinate(1-) in the cytosol. homoserine O-succinyltransferase (EC 2.3.1.46), encoded by JFBCMFDJ_00421. Rhea 22008.
- acetyl-CoA(4-) + L-methionine <-> N-acetyl-L-methionine(1-) + coenzyme A(4-) + hydron in the cytosol. L-amino acid N-acyltransferase, encoded by JFBCMFDJ_03209. Rhea 44144.
- L-cysteine zwitterion + O-succinyl-L-homoserinate(1-) -> L-cystathionine + hydron + succinate(2-) in the cytosol. O-succinylhomoserine lyase (L-cysteine) (EC 2.5.1.48), encoded by JFBCMFDJ_00494. Rhea 20397.
- L-cystathionine + water -> L-homocysteine zwitterion + ammonium + pyruvate in the cytosol. cystathionine b-lyase (EC 4.4.1.8), encoded by JFBCMFDJ_01311 or JFBCMFDJ_02993. Rhea 13965.
- (S)-S-adenosyl-L-methionine + L-homocysteine zwitterion -> S-adenosyl-L-homocysteine zwitterion + hydron + L-methionine in the cytosol. homocysteine S-methyltransferase (EC 2.1.1, 2.1.1.10), encoded by GAP.
- S-adenosyl-L-homocysteine zwitterion + water -> adenine + S-(5-deoxy-D-ribos-5-yl)-L-homocysteine in the cytosol. S-adenosylhomocysteine nucleosidase (EC 3.2.2.9), encoded by JFBCMFDJ_04561. Rhea 17805.
- S-(5-deoxy-D-ribos-5-yl)-L-homocysteine -> (S)-4,5-dihydroxypentane-2,3-dione + L-homocysteine zwitterion in the cytosol. S-ribosylhomocysteine cleavage enzyme (EC 4.4.1.21), encoded by JFBCMFDJ_01873. Rhea 17753.
- ATP(4-) + (S)-4,5-dihydroxypentane-2,3-dione -> ADP(3-) + (2S)-2-hydroxy-3,4-diketopentyl phosphate(2-) + hydron in the cytosol. autoinducer-2 kinase, encoded by JFBCMFDJ_03134. Rhea 15377.
- (S)-4,5-dihydroxypentane-2,3-dione -> (2R,4S)-2-methyl-2,4-dihydroxydihydrofuran-3-one in the cytosol. 4,5-dihydroxy-2,3-pentanedione cyclization (spontaneous), spontaneous (no gene). Rhea 35155.
- water + (2R,4S)-2-methyl-2,4-dihydroxydihydrofuran-3-one -> (2R,4S)-2-methyltetrahydrofuran-2,3,3,4-tetrol in the cytosol. (2R,4S)-2-methyl-2,3,3,4-tetrahydroxytetrahydrofuran synthesis (spontaneous), spontaneous (no gene). Rhea 35159.
- L-homocysteine zwitterion + S-methyl-L-methionine -> hydron + 2 L-methionine in the cytosol. Homocysteine Methyltransferase (EC 2.1.1.10), encoded by GAP. Rhea 26337.
- ATP(4-) + water + L-methionine -> (S)-S-adenosyl-L-methionine + hydrogenphosphate + diphosphate(3-) in the cytosol. methionine adenosyltransferase (EC 2.5.1.6), encoded by JFBCMFDJ_01596.
- hydrogen peroxide + L-methionine -> water + L-methionine (S)-S-oxide in the cytosol. methionine oxidation (spontaneous), spontaneous (no gene).
- hydrogen peroxide + L-methionine -> water + L-methionine (R)-S-oxide in the cytosol. methionine oxidation 2 (spontaneous), spontaneous (no gene).